sucrose synthesis in Arabidopsis thaliana
Subsystem of Model Exported from COBRA Toolbox (ankueken/concordant_complexes), a genome-scale metabolic model of Arabidopsis thaliana. It holds 4 reactions.

- ATP + Fructose 6-phosphate => ADP + H+, proton + Fructose 2,6-bisphosphate in the cytoplasm. F6P kinase (EC 2.7.1.105), no gene assigned.
- H2O, water + Fructose 2,6-bisphosphate <=> Orthophosphate + Fructose 6-phosphate in the cytoplasm. F26BP phosphorylase (EC 3.1.3.46), no gene assigned.
- Fructose 6-phosphate + UDP-Glucose => Sucrose-6-phosphate + Uridine diphosphate in the cytoplasm. S6P synthase (EC 2.4.1.14), no gene assigned.
- H2O, water + Sucrose-6-phosphate => Orthophosphate + Sucrose in the cytoplasm. S6P phosphorylase (EC 3.1.3.24), no gene assigned.